Pathway: Fatty acid metabolism - Bartonella tribocorum BM1374166
KEGG pathway btx01212
Organism: Bartonella tribocorum BM1374166 (Prokaryotes > Bacteria > Alphaproteobacteria > Bartonella)
Derived from the reference map by orthology, which does not show that the pathway is active here.
Class: Pathway map

[Fatty acid biosynthesis, elongation (module M00083, complete in this genome)]
1) Acetyl-[acyl-carrier protein] + Malonyl-[acyl-carrier protein] => Acetoacetyl-[acp]. Acetyl-[acyl-carrier protein] + Malonyl-[acyl-carrier protein] <=> Acetoacetyl-[acp] + CO2 + Acyl-carrier protein (R04355, EC 2.3.1.179, 2.3.1.41). Catalysed by 3-oxoacyl-[acyl-carrier-protein] synthase I: fabB (BM1374166_00123); 3-oxoacyl-[acyl-carrier-protein] synthase II: fabF1 (BM1374166_00758), fabF2 (BM1374166_01260), fabF3 (BM1374166_01261).
2) Acetoacetyl-[acp] => (3R)-3-Hydroxybutanoyl-[acyl-carrier protein]. (3R)-3-Hydroxybutanoyl-[acyl-carrier protein] + NADP+ <=> Acetoacetyl-[acp] + NADPH + H+ (R04533, EC 1.1.1.100). Catalysed by 3-oxoacyl-[acyl-carrier protein] reductase: fabG (BM1374166_00756).
3) (3R)-3-Hydroxybutanoyl-[acyl-carrier protein] => But-2-enoyl-[acyl-carrier protein]. (3R)-3-Hydroxybutanoyl-[acyl-carrier protein] <=> But-2-enoyl-[acyl-carrier protein] + H2O (R04428, EC 4.2.1.59). Catalysed by 3-hydroxyacyl-[acyl-carrier protein] dehydratase / trans-2-decenoyl-[acyl-carrier protein] isomerase: fabA (BM1374166_00124); 3-hydroxyacyl-[acyl-carrier-protein] dehydratase: fabZ (BM1374166_00858).
4) But-2-enoyl-[acyl-carrier protein] => Butyryl-[acp]. Butyryl-[acp] + NAD+ <=> But-2-enoyl-[acyl-carrier protein] + NADH + H+ (R04429, EC 1.3.1.9). Catalysed by enoyl-[acyl-carrier protein] reductase I: fabI1 (BM1374166_00122), fabI2 (BM1374166_00602). Alternatively: Butyryl-[acp] + NADP+ <=> But-2-enoyl-[acyl-carrier protein] + NADPH + H+ (R04430, EC 1.3.1.10). Catalysed by enoyl-[acyl-carrier protein] reductase I: fabI1, fabI2.
5) Butyryl-[acp] + Malonyl-[acyl-carrier protein] => 3-Oxohexanoyl-[acp]. Butyryl-[acp] + Malonyl-[acyl-carrier protein] <=> 3-Oxohexanoyl-[acp] + CO2 + Acyl-carrier protein (R04952, EC 2.3.1.179, 2.3.1.41). Catalysed by 3-oxoacyl-[acyl-carrier-protein] synthase I: fabB; 3-oxoacyl-[acyl-carrier-protein] synthase II: fabF1, fabF2, fabF3.
6) 3-Oxohexanoyl-[acp] => (3R)-3-Hydroxyhexanoyl-[acyl-carrier protein]. (3R)-3-Hydroxyhexanoyl-[acyl-carrier protein] + NADP+ <=> 3-Oxohexanoyl-[acp] + NADPH + H+ (R04953, EC 1.1.1.100). Catalysed by 3-oxoacyl-[acyl-carrier protein] reductase: fabG.
7) (3R)-3-Hydroxyhexanoyl-[acyl-carrier protein] => trans-Hex-2-enoyl-[acp]. (3R)-3-Hydroxyhexanoyl-[acyl-carrier protein] <=> trans-Hex-2-enoyl-[acp] + H2O (R04954, EC 4.2.1.59). Catalysed by 3-hydroxyacyl-[acyl-carrier protein] dehydratase / trans-2-decenoyl-[acyl-carrier protein] isomerase: fabA; 3-hydroxyacyl-[acyl-carrier-protein] dehydratase: fabZ.
8) trans-Hex-2-enoyl-[acp] => Hexanoyl-[acp]. Hexanoyl-[acp] + NAD+ <=> trans-Hex-2-enoyl-[acp] + NADH + H+ (R04955, EC 1.3.1.9). Catalysed by enoyl-[acyl-carrier protein] reductase I: fabI1, fabI2. Alternatively: Hexanoyl-[acp] + NADP+ <=> trans-Hex-2-enoyl-[acp] + NADPH + H+ (R04956, EC 1.3.1.10). Catalysed by enoyl-[acyl-carrier protein] reductase I: fabI1, fabI2.
9) Hexanoyl-[acp] + Malonyl-[acyl-carrier protein] => 3-Oxooctanoyl-[acp]. Hexanoyl-[acp] + Malonyl-[acyl-carrier protein] <=> 3-Oxooctanoyl-[acp] + CO2 + Acyl-carrier protein (R04957, EC 2.3.1.179, 2.3.1.41). Catalysed by 3-oxoacyl-[acyl-carrier-protein] synthase I: fabB; 3-oxoacyl-[acyl-carrier-protein] synthase II: fabF1, fabF2, fabF3.
10) 3-Oxooctanoyl-[acp] => (3R)-3-Hydroxyoctanoyl-[acyl-carrier protein]. (3R)-3-Hydroxyoctanoyl-[acyl-carrier protein] + NADP+ <=> 3-Oxooctanoyl-[acp] + NADPH + H+ (R04536, EC 1.1.1.100). Catalysed by 3-oxoacyl-[acyl-carrier protein] reductase: fabG.
11) (3R)-3-Hydroxyoctanoyl-[acyl-carrier protein] => trans-Oct-2-enoyl-[acp]. (3R)-3-Hydroxyoctanoyl-[acyl-carrier protein] <=> trans-Oct-2-enoyl-[acp] + H2O (R04537, EC 4.2.1.59). Catalysed by 3-hydroxyacyl-[acyl-carrier protein] dehydratase / trans-2-decenoyl-[acyl-carrier protein] isomerase: fabA; 3-hydroxyacyl-[acyl-carrier-protein] dehydratase: fabZ.
12) trans-Oct-2-enoyl-[acp] => Octanoyl-[acp]. Octanoyl-[acp] + NAD+ <=> trans-Oct-2-enoyl-[acp] + NADH + H+ (R04958, EC 1.3.1.9). Catalysed by enoyl-[acyl-carrier protein] reductase I: fabI1, fabI2. Alternatively: Octanoyl-[acp] + NADP+ <=> trans-Oct-2-enoyl-[acp] + NADPH + H+ (R04959, EC 1.3.1.10). Catalysed by enoyl-[acyl-carrier protein] reductase I: fabI1, fabI2.
13) Octanoyl-[acp] + Malonyl-[acyl-carrier protein] => 3-Oxodecanoyl-[acp]. Octanoyl-[acp] + Malonyl-[acyl-carrier protein] <=> 3-Oxodecanoyl-[acp] + CO2 + Acyl-carrier protein (R04960, EC 2.3.1.179, 2.3.1.41). Catalysed by 3-oxoacyl-[acyl-carrier-protein] synthase I: fabB; 3-oxoacyl-[acyl-carrier-protein] synthase II: fabF1, fabF2, fabF3.
14) 3-Oxodecanoyl-[acp] => (3R)-3-Hydroxydecanoyl-[acyl-carrier protein]. (3R)-3-Hydroxydecanoyl-[acyl-carrier protein] + NADP+ <=> 3-Oxodecanoyl-[acp] + NADPH (R04534, EC 1.1.1.100). Catalysed by 3-oxoacyl-[acyl-carrier protein] reductase: fabG.
15) (3R)-3-Hydroxydecanoyl-[acyl-carrier protein] => trans-Dec-2-enoyl-[acp]. (3R)-3-Hydroxydecanoyl-[acyl-carrier protein] <=> trans-Dec-2-enoyl-[acp] + H2O (R04535, EC 4.2.1.59). Catalysed by 3-hydroxyacyl-[acyl-carrier protein] dehydratase / trans-2-decenoyl-[acyl-carrier protein] isomerase: fabA; 3-hydroxyacyl-[acyl-carrier-protein] dehydratase: fabZ.
16) trans-Dec-2-enoyl-[acp] => Decanoyl-[acp]. Decanoyl-[acp] + NAD+ <=> trans-Dec-2-enoyl-[acp] + NADH + H+ (R04961, EC 1.3.1.9). Catalysed by enoyl-[acyl-carrier protein] reductase I: fabI1, fabI2. Alternatively: Decanoyl-[acp] + NADP+ <=> trans-Dec-2-enoyl-[acp] + NADPH + H+ (R04962, EC 1.3.1.10). Catalysed by enoyl-[acyl-carrier protein] reductase I: fabI1, fabI2.
17) Decanoyl-[acp] + Malonyl-[acyl-carrier protein] => 3-Oxododecanoyl-[acp]. Decanoyl-[acp] + Malonyl-[acyl-carrier protein] <=> 3-Oxododecanoyl-[acp] + CO2 + Acyl-carrier protein (R04963, EC 2.3.1.179, 2.3.1.41). Catalysed by 3-oxoacyl-[acyl-carrier-protein] synthase I: fabB; 3-oxoacyl-[acyl-carrier-protein] synthase II: fabF1, fabF2, fabF3.
18) 3-Oxododecanoyl-[acp] => (3R)-3-Hydroxydodecanoyl-[acyl-carrier protein]. (3R)-3-Hydroxydodecanoyl-[acyl-carrier protein] + NADP+ <=> 3-Oxododecanoyl-[acp] + NADPH + H+ (R04964, EC 1.1.1.100). Catalysed by 3-oxoacyl-[acyl-carrier protein] reductase: fabG.
19) (3R)-3-Hydroxydodecanoyl-[acyl-carrier protein] => trans-Dodec-2-enoyl-[acp]. (3R)-3-Hydroxydodecanoyl-[acyl-carrier protein] <=> trans-Dodec-2-enoyl-[acp] + H2O (R04965, EC 4.2.1.59). Catalysed by 3-hydroxyacyl-[acyl-carrier protein] dehydratase / trans-2-decenoyl-[acyl-carrier protein] isomerase: fabA; 3-hydroxyacyl-[acyl-carrier-protein] dehydratase: fabZ.
20) trans-Dodec-2-enoyl-[acp] => Dodecanoyl-[acyl-carrier protein]. Dodecanoyl-[acyl-carrier protein] + NAD+ <=> trans-Dodec-2-enoyl-[acp] + NADH + H+ (R04724, EC 1.3.1.9). Catalysed by enoyl-[acyl-carrier protein] reductase I: fabI1, fabI2. Alternatively: Dodecanoyl-[acyl-carrier protein] + NADP+ <=> trans-Dodec-2-enoyl-[acp] + NADPH + H+ (R04725, EC 1.3.1.10). Catalysed by enoyl-[acyl-carrier protein] reductase I: fabI1, fabI2.
21) Dodecanoyl-[acyl-carrier protein] + Malonyl-[acyl-carrier protein] => 3-Oxotetradecanoyl-[acp]. Dodecanoyl-[acyl-carrier protein] + Malonyl-[acyl-carrier protein] <=> 3-Oxotetradecanoyl-[acp] + CO2 + Acyl-carrier protein (R04726, EC 2.3.1.179, 2.3.1.41). Catalysed by 3-oxoacyl-[acyl-carrier-protein] synthase I: fabB; 3-oxoacyl-[acyl-carrier-protein] synthase II: fabF1, fabF2, fabF3.
22) 3-Oxotetradecanoyl-[acp] => (3R)-3-Hydroxytetradecanoyl-[acyl-carrier protein]. (3R)-3-Hydroxytetradecanoyl-[acyl-carrier protein] + NADP+ <=> 3-Oxotetradecanoyl-[acp] + NADPH + H+ (R04566, EC 1.1.1.100). Catalysed by 3-oxoacyl-[acyl-carrier protein] reductase: fabG.
23) (3R)-3-Hydroxytetradecanoyl-[acyl-carrier protein] => trans-Tetradec-2-enoyl-[acp]. (3R)-3-Hydroxytetradecanoyl-[acyl-carrier protein] <=> trans-Tetradec-2-enoyl-[acp] + H2O (R04568, EC 4.2.1.59). Catalysed by 3-hydroxyacyl-[acyl-carrier protein] dehydratase / trans-2-decenoyl-[acyl-carrier protein] isomerase: fabA; 3-hydroxyacyl-[acyl-carrier-protein] dehydratase: fabZ.
24) trans-Tetradec-2-enoyl-[acp] => Tetradecanoyl-[acp]. Tetradecanoyl-[acp] + NAD+ <=> trans-Tetradec-2-enoyl-[acp] + NADH + H+ (R04966, EC 1.3.1.9). Catalysed by enoyl-[acyl-carrier protein] reductase I: fabI1, fabI2. Alternatively: Tetradecanoyl-[acp] + NADP+ <=> trans-Tetradec-2-enoyl-[acp] + NADPH + H+ (R04967, EC 1.3.1.10). Catalysed by enoyl-[acyl-carrier protein] reductase I: fabI1, fabI2.
25) Tetradecanoyl-[acp] + Malonyl-[acyl-carrier protein] => 3-Oxohexadecanoyl-[acp]. Tetradecanoyl-[acp] + Malonyl-[acyl-carrier protein] <=> 3-Oxohexadecanoyl-[acp] + CO2 + Acyl-carrier protein (R04968, EC 2.3.1.179, 2.3.1.41). Catalysed by 3-oxoacyl-[acyl-carrier-protein] synthase I: fabB; 3-oxoacyl-[acyl-carrier-protein] synthase II: fabF1, fabF2, fabF3.
26) 3-Oxohexadecanoyl-[acp] => (3R)-3-Hydroxypalmitoyl-[acyl-carrier protein]. (3R)-3-Hydroxypalmitoyl-[acyl-carrier protein] + NADP+ <=> 3-Oxohexadecanoyl-[acp] + NADPH + H+ (R04543, EC 1.1.1.100). Catalysed by 3-oxoacyl-[acyl-carrier protein] reductase: fabG.
27) (3R)-3-Hydroxypalmitoyl-[acyl-carrier protein] => trans-Hexadec-2-enoyl-[acp]. (3R)-3-Hydroxypalmitoyl-[acyl-carrier protein] <=> trans-Hexadec-2-enoyl-[acp] + H2O (R04544, EC 4.2.1.59). Catalysed by 3-hydroxyacyl-[acyl-carrier protein] dehydratase / trans-2-decenoyl-[acyl-carrier protein] isomerase: fabA; 3-hydroxyacyl-[acyl-carrier-protein] dehydratase: fabZ.
28) trans-Hexadec-2-enoyl-[acp] => Hexadecanoyl-[acp]. Hexadecanoyl-[acp] + NAD+ <=> trans-Hexadec-2-enoyl-[acp] + NADH + H+ (R04969, EC 1.3.1.9). Catalysed by enoyl-[acyl-carrier protein] reductase I: fabI1, fabI2. Alternatively: Hexadecanoyl-[acp] + NADP+ <=> trans-Hexadec-2-enoyl-[acp] + NADPH + H+ (R04970, EC 1.3.1.10). Catalysed by enoyl-[acyl-carrier protein] reductase I: fabI1, fabI2.

[Fatty acid biosynthesis, initiation (module M00082, complete in this genome)]
1) Acetyl-CoA => Malonyl-CoA. ATP + Acetyl-CoA + HCO3- <=> ADP + Orthophosphate + Malonyl-CoA (R00742, EC 6.4.1.2). Catalysed by acetyl-CoA carboxylase, biotin carboxylase subunit: accC (BM1374166_01055); acetyl-CoA carboxylase carboxyl transferase subunit alpha: accA (BM1374166_02299); acetyl-CoA carboxylase carboxyl transferase subunit beta: accD (BM1374166_00033); acetyl-CoA carboxylase biotin carboxyl carrier protein: accB (BM1374166_01056).
2) Malonyl-CoA => Malonyl-[acyl-carrier protein]. Malonyl-CoA + Acyl-carrier protein <=> CoA + Malonyl-[acyl-carrier protein] (R01626, EC 2.3.1.39). Catalysed by [acyl-carrier-protein] S-malonyltransferase: fabD (BM1374166_00755).
3) From the substrate of step 1: Acetyl-CoA => Acetyl-[acyl-carrier protein]. Reaction R01624. No gene is listed for this step.
4) Acetyl-[acyl-carrier protein] + Malonyl-[acyl-carrier protein] => Acetoacetyl-[acp]. Reaction R04355 (fabB, fabF1, fabF2, fabF3), as in step 1 of module M00083.
Alternative to steps 3-4: Acetyl-CoA + Malonyl-[acyl-carrier protein] => Acetoacetyl-[acp]. Acetyl-CoA + Malonyl-[acyl-carrier protein] <=> Acetoacetyl-[acp] + CoA + CO2 (R10707, EC 2.3.1.180). Catalysed by 3-oxoacyl-[acyl-carrier-protein] synthase III: fabH (BM1374166_01242).

[Further reactions]
Hexadecanoyl-[acp] => 3-Oxostearoyl-[acp]. Hexadecanoyl-[acp] + Malonyl-[acyl-carrier protein] <=> 3-Oxostearoyl-[acp] + Acyl-carrier protein + CO2 (R07762, EC 2.3.1.179, 2.3.1.41). Catalysed by 3-oxoacyl-[acyl-carrier-protein] synthase I: fabB; 3-oxoacyl-[acyl-carrier-protein] synthase II: fabF1, fabF2, fabF3.
3-Oxostearoyl-[acp] => (3R)-3-Hydroxyoctadecanoyl-[acyl-carrier protein]. 3-Oxostearoyl-[acp] + NADPH + H+ <=> (3R)-3-Hydroxyoctadecanoyl-[acyl-carrier protein] + NADP+ (R07763, EC 1.1.1.100). Catalysed by 3-oxoacyl-[acyl-carrier protein] reductase: fabG.
(3R)-3-Hydroxyoctadecanoyl-[acyl-carrier protein] => (2E)-Octadecenoyl-[acp]. (3R)-3-Hydroxyoctadecanoyl-[acyl-carrier protein] <=> (2E)-Octadecenoyl-[acp] + H2O (R07764, EC 2.3.1.-, 4.2.1.-). Catalysed by 3-hydroxyacyl-[acyl-carrier-protein] dehydratase: fabZ.
(2E)-Octadecenoyl-[acp] => Octadecanoyl-[acyl-carrier protein]. (2E)-Octadecenoyl-[acp] + NADH + H+ <=> Octadecanoyl-[acyl-carrier protein] + NAD+ (R07765, EC 1.3.1.9). Catalysed by enoyl-[acyl-carrier protein] reductase I: fabI1, fabI2.

[Modules complete in this genome]
Fatty acid biosynthesis, initiation (M00082)
Fatty acid biosynthesis, elongation (M00083)
